One subsystem of DBVPG1373 (cdanielmachado/yeast_36_strains), a genome-scale metabolic model of Saccharomyces cerevisiae S288C: 6 reactions and 6 genes.
The model file names no subsystems; reactions are grouped by the subsystem or pathway that their identifiers have in BiGG, VMH, KEGG or MetaCyc, so a group may be only a fragment of its pathway.

reaction | equation | compartment | EC | gene rule | PMID
Ethanolamine kinase | ATP + Ethanolamine → ADP + Ethanolamine phosphate + H+ | cytosol | 2.7.1.82 | EKI1 [YDR147W] | -
Phosphoethanolamine cytidyltransferase | CTP + Ethanolamine phosphate + H+ → CDPethanolamine + Diphosphate | cytosol | 2.7.7.14 | ECT1 [YGR007W] | -
Glycerol 3 phosphate dehydrogenase  NAD | Dihydroxyacetone phosphate + H+ + NADH → Glycerol 3-phosphate + NAD+ | cytosol | 1.1.1.8, 1.1.1.94 | GPD1 [YDL022W] | -
Glycerophosphodiester phosphodiesterase (Glycerophosphocholine) | Sn-Glycero-3-phosphocholine + H2O → Choline + Glycerol 3-phosphate + H+ | cytosol | 3.1.4.2, 3.1.4.46 | GDE1 [YPL110C] | -
Choline kinase | ATP + Choline → ADP + Choline phosphate + H+ | cytosol | 2.7.1.32 | CKI1 [YLR133W] | -
Choline phosphate cytididyltransferase | Choline phosphate + CTP + H+ → CDPcholine + Diphosphate | cytosol | 2.7.7.15 | PCT1 [YGR202C] | -

Subsystem: Glycerophospholipid metabolism